Valine, leucine and isoleucine biosynthesis in an organism or community that the file does not name
Subsystem of gapfilled_cpd00264_c0 (C-CoMP-STC/GEM-mit1002), a genome-scale metabolic model of an organism or community that the file does not name. It holds 15 reactions and 10 genes.
The model file names no subsystems; reactions are grouped by the subsystem or pathway that their identifiers have in BiGG, VMH, KEGG or MetaCyc, so a group may be only a fragment of its pathway.

- NADP + 2,3-Dihydroxy-3-methylvalerate <-> NADPH + H+ + (R)-3-Hydroxy-3-methyl-2-oxopentanoate in the cytosol. (R)-2,3-Dihydroxy-3-methylpentanoate:NADP+ oxidoreductase (isomerizing) (EC 1.1.1.86), encoded by 3924.
- Pyruvate + L-Valine <-> L-Alanine + 3-Methyl-2-oxobutanoate in the cytosol. L-Valine:pyruvate aminotransferase (EC 2.6.1.66), encoded by 2260.
- H2O + Acetyl-CoA + 3-Methyl-2-oxobutanoate -> CoA + H+ + 2-Isopropylmalate in the cytosol. acetyl-CoA:3-methyl-2-oxobutanoate C-acetyltransferase (thioester-hydrolysing, carboxymethyl-forming) (EC 2.3.3.13, 4.1.3.12), encoded by 925.
- 2-Isopropylmalate <-> H2O + 2-Isopropylmaleate in the cytosol. 2-Isopropylmalate hydro-lyase (EC 4.2.1.33), encoded by (922 and 923) or 923 or 922.
- 3-Isopropylmalate <-> H2O + 2-Isopropylmaleate in the cytosol. 3-Isopropylmalate hydro-lyase (EC 4.2.1.33), encoded by (922 and 923) or 923 or 922.
- NAD + 3-Isopropylmalate <-> NADH + H+ + 2-isopropyl-3-oxosuccinate in the cytosol. 3-Isopropylmalate:NAD+ oxidoreductase (EC 1.1.1.85), encoded by 924.
- H+ + 2-isopropyl-3-oxosuccinate -> CO2 + 4MOP in the cytosol. 2-Oxo-4-methyl-3-carboxypentanoate decarboxylation, no gene assigned.
- H2O + NAD + L-Isoleucine <-> NADH + NH3 + H+ + 3MOP in the cytosol. L-Isoleucine:NAD+ oxidoreductase(deaminating) (EC 1.4.1.9), encoded by 1120.
- 2,3-Dihydroxy-3-methylvalerate -> H2O + 3MOP in the cytosol. (R)-2,3-Dihydroxy-3-methylpentanoate hydro-lyase (EC 4.2.1.9), encoded by 3920.
- NADH + CO2 + 2-Oxobutyrate <-> NAD + D-erythro-3-Methylmalate in the cytosol. (2R,3S)-3-methylmalate:NAD+ oxidoreductase (EC 1.1.1.85), encoded by 924.
- NADP + 2,3-Dihydroxy-isovalerate <-> NADPH + H+ + 2-Oxo-3-hydroxyisovalerate in the cytosol. (R)-2,3-Dihydroxy-3-methylbutanoate:NADP+ oxidoreductase (isomerizing) (EC 1.1.1.86), encoded by 3924.
- Pyruvate + H+ + 2-Oxobutyrate -> CO2 + 2-Aceto-2-hydroxybutanoate in the cytosol. pyruvate:2-oxobutanoate acetaldehydetransferase (decarboxylating) (EC 2.2.1.6), encoded by 487 or 488.
- 2 Pyruvate + H+ -> CO2 + (2S)-2-hydroxy-2-methyl-3-oxobutanoate in the cytosol. pyruvate:pyruvate acetaldehydetransferase (decarboxylating) (EC 2.2.1.6, 4.1.3.18), no gene assigned.
- H2O + Pyruvate + Acetyl-CoA -> CoA + H+ + D-Citramalate in the cytosol. rxn05109 (EC 2.3.1.182), no gene assigned.
- D-Citramalate <-> H2O + Citraconate in the cytosol. (R)-2-Methylmalate hydro-lyase (EC 4.2.1.35), no gene assigned.